One subsystem of Path2Models BMID000000140475, a genome-scale metabolic model of Streptococcus pneumoniae (strain P1031): 79 reactions and 89 genes.
The model assigns no subsystems; reactions are grouped by the KEGG pathway of their KEGG reaction, so a group may be only a fragment of its pathway. Arrows are two-way because the pipeline did not curate directions.

reaction | equation | compartment | EC | gene rule | PMID
ATP:pyruvate 2-O-phosphotransferase | pyruvate + ATP <=> H(+) + ADP + phosphoenolpyruvate | intracellular | 2.7.1.40 | SPP_0905 or SPP_1979 or MetaCyc_GHE7_889_MONOMER | -
GTP:pyruvate 2-O-phosphotransferase | H(+) + pyruvate + GTP <=> H(+) + GDP(2-) + phosphoenolpyruvate | intracellular | 2.7.1.40 | SPP_0905 or SPP_1979 | -
2'-Deoxyguanosine 5'-diphosphate:oxidized-thioredoxin 2'-oxidoreductase | thioredoxin + GDP(2-) <=> thioredoxin disulfide + H2O + dGDP | intracellular | 1.17.4.1 | SPP_1223 or SPP_1224 | -
ATP:dGMP phosphotransferase | dGDP + ADP <=> ATP + dGMP(2-) | intracellular | 2.7.4.12, 2.7.4.8 | SPP_1756 | -
2'-Deoxyguanosine 5'-triphosphate diphosphohydrolase | H2O + dGTP(3-) <=> H(+) + diphosphate(3-) + dGMP(2-) | intracellular | 3.5.4.25, 3.6.1.-, 3.6.1.19, 3.6.1.23, 3.6.1.55, 3.6.1.56 | SPP_1880 | -
5-phosphoribosylamine:diphosphate phospho-alpha-D-ribosyltransferase (glutamate-amidating) | H2O + L-glutamine zwitterion + 5-phosphoribosyl diphosphate <=> diphosphate(3-) + 5-phosphonato-D-ribosylaminium(1-) + L-glutamate | intracellular | 2.4.2.14 | SPP_0111 or MetaCyc_GHE7_110_MONOMER | -
Xanthosine-5'-phosphate:L-glutamine amido-ligase (AMP-forming) | H2O + 5'-xanthylate(2-) + ATP + L-glutamine zwitterion <=> 2 H(+) + diphosphate(3-) + GMP(3-) + AMP + L-glutamate | intracellular | 6.3.4.1, 6.3.5.2 | SPP_1466 or MetaCyc_GHE7_1455_MONOMER or MetaCyc_GHE7_2084_MONOMER or MetaCyc_GHE7_1436_MONOMER | -
5'-Phosphoribosylformylglycinamide:L-glutamine amido-ligase (ADP-forming) | H2O + ATP + L-glutamine zwitterion + N(2)-formyl-N(1)-(5-phospho-D-ribosyl)glycinamide(2-) <=> H(+) + 2-(Formamido)-N1-(5-prime-phosphoribosyl)acetamidine + ADP + L-glutamate + phosphate | intracellular | 6.3.5.3 | SPP_0110 or MetaCyc_GHE7_109_MONOMER | -
2-(Formamido)-N1-(5-phosphoribosyl)acetamidine cyclo-ligase (ADP-forming) | H(+) + ATP + 2-(Formamido)-N1-(5-prime-phosphoribosyl)acetamidine <=> H(+) + 5-amino-1-(5-phosphonato-D-ribosyl)imidazol-3-ium + ADP + phosphate | intracellular | 6.3.3.1 | SPP_0112 or MetaCyc_GHE7_111_MONOMER | -
5-amino-1-(5-phospho-D-ribosyl)imidazole:carbon-dioxide ligase (ADP-forming) | 2 H(+) + 5-carboxylatoamino-1-(5-O-phosphonato-D-ribosyl)imidazole(3-) + ADP + phosphate <=> ATP + 5-amino-1-(5-phosphonato-D-ribosyl)imidazol-3-ium + bicarbonate | intracellular | 6.3.4.18 | SPP_0119 or MetaCyc_GHE7_118_MONOMER | -
1-(5-phospho-D-ribosyl)-5-amino-4-imidazolecarboxylate carboxy-lyase | 2 H(+) + 5-amino-1-(5-phosphonato-D-ribosyl)imidazole-4-carboxylate <=> CO(2) + 5-amino-1-(5-phosphonato-D-ribosyl)imidazol-3-ium | intracellular | 4.1.1.21 | MetaCyc_GHE7_117_MONOMER or MetaCyc_GHE7_118_MONOMER | -
ATP:carbamate phosphotransferase | 2 H(+) + carbamoyl phosphate(2-) + ADP <=> CO(2) + NH4(+) + ATP | intracellular | 2.7.2.2 | SPP_2201 or MetaCyc_GHE7_2158_MONOMER | -
R04732 | H(+) + CO(2) + 4-aminoimidazole <=> H(+) + 5-Amino-4-imidazole carboxylate | intracellular | 4.1.1.- | - | -
R04857 | H(+) + H(+) + H2O + 4-ureido-5-imidazole carboxylate <=> CO(2) + NH4(+) + 5-Amino-4-imidazole carboxylate | intracellular | 3.5.3.- | - | -
inosine-5'-phosphate:NADP+ oxidoreductase (aminating) | 2 H(+) + GMP(3-) + NADPH <=> IMP(2-) + NH4(+) + NADP(+) | intracellular | 1.6.6.8, 1.7.1.7 | SPP_1287 or MetaCyc_GHE7_1263_MONOMER | -
IMP:L-aspartate ligase (GDP-forming) | H(+) + IMP(2-) + L-aspartate(1-) + GTP <=> 2 H(+) + GDP(2-) + N(6)-(1,2-dicarboxylatoethyl)-AMP(4-) + phosphate | intracellular | 6.3.4.4 | SPP_0027 or MetaCyc_GHE7_26_MONOMER | -
N6-(1,2-dicarboxyethyl)AMP AMP-lyase (fumarate-forming) | AMP + fumarate(2-) <=> N(6)-(1,2-dicarboxylatoethyl)-AMP(4-) | intracellular | 4.3.2.2 | SPP_0121 or MetaCyc_GHE7_120_MONOMER | -
ATP:GMP phosphotransferase | H(+) + GMP(3-) + ATP <=> GDP(2-) + ADP | intracellular | 2.7.4.8 | SPP_1756 or MetaCyc_GHE7_1722_MONOMER | -
ATP:GDP phosphotransferase | H(+) + GTP + ADP <=> ATP + GDP(2-) | intracellular | 2.7.4.6, 2.7.4.8 | SPP_1979 or SPP_0905 | -
GTP phosphohydrolase | H(+) + H2O + GTP <=> H(+) + GDP(2-) + phosphate | intracellular | 3.6.1.15, 3.6.1.3, 3.6.1.5, 3.6.5.-, 3.6.5.1, 3.6.5.2, 3.6.5.3, 3.6.5.4, 3.6.5.5, 3.6.5.6, 3.6.5.n1 | MetaCyc_GHE7_1034_MONOMER or MetaCyc_GHE7_1167_MONOMER or MetaCyc_GHE7_1063_MONOMER | -
guanosine-3',5'-bis(diphosphate) 3'-diphosphohydrolase | H(+) + guanosine 3',5'-bis(diphosphate) + H2O <=> diphosphate(3-) + GDP(2-) | intracellular | 3.1.7.2 | MetaCyc_GHE7_1631_MONOMER | -
ATP:polynucleotide adenylyltransferase | ATP + A 3'-phosphopolynucleotide <=> diphosphate(3-) + A 3'-phosphopolynucleotide | intracellular | 2.7.7.19, 2.7.7.48, 2.7.7.6 | SPP_0286 or SPP_0516 or SPP_1755 or SPP_1980 or SPP_1981 | -
GTP:RNA guanylyltransferase (DNA-directed) | A 3'-phosphopolynucleotide + GTP <=> diphosphate(3-) + A 3'-phosphopolynucleotide | intracellular | 2.7.7.48, 2.7.7.6 | SPP_0286 or SPP_0516 or SPP_1755 or SPP_1980 or SPP_1981 | -
Deoxyadenosine 5'-triphosphate:DNA deoxynucleotidyltransferase (DNA-directed) | diphosphate(3-) + DNA <=> dATP + DNA | intracellular | 2.7.7.7 | SPP_0002 or SPP_0095 or SPP_0323 or SPP_0774 or SPP_0873 or SPP_0903 or SPP_0942 or SPP_0999 | -
2'-Deoxyadenosine 5'-triphosphate:oxydized-thioredoxin 2'-oxidoreductase | thioredoxin + ATP <=> thioredoxin disulfide + H2O + dATP | intracellular | 1.17.4.2 | SPP_0254 | -
ATP:dADP phosphotransferase | ATP + dADP <=> dATP + ADP | intracellular | 2.7.4.6 | SPP_1979 or SPP_0905 or MetaCyc_GHE7_1937_MONOMER | -
dATP:pyruvate 2-O-phosphotransferase | pyruvate + dATP <=> H(+) + dADP + phosphoenolpyruvate | intracellular | 2.7.1.40 | SPP_0905 or SPP_1979 | -
2'-Deoxyadenosine 5'-diphosphate:oxidized-thioredoxin 2'-oxidoreductase | thioredoxin + ADP <=> thioredoxin disulfide + H2O + dADP | intracellular | 1.17.4.1 | SPP_1223 or SPP_1224 or MetaCyc_GHE7_1200_MONOMER or MetaCyc_GHE7_1201_MONOMER | -
ATP:dAMP phosphotransferase | dADP + ADP <=> ATP + dAMP | intracellular | 2.7.4.11, 2.7.4.3 | SPP_0281 | -
2'-Deoxyguanosine 5'-triphosphate:oxydized-thioredoxin 2'-oxidoreductase | thioredoxin + GTP <=> thioredoxin disulfide + H2O + dGTP(3-) | intracellular | 1.17.4.2 | SPP_0254 | -
ATP:dGDP phosphotransferase | H(+) + ATP + dGDP <=> dGTP(3-) + ADP | intracellular | 2.7.4.6 | SPP_1979 or SPP_0905 or MetaCyc_GHE7_1937_MONOMER | -
Deoxyguanosine 5'-triphosphate:DNA deoxynucleotidyltransferase (DNA-directed) | diphosphate(3-) + DNA <=> dGTP(3-) + DNA | intracellular | 2.7.7.7 | SPP_0002 or SPP_0095 or SPP_0323 or SPP_0774 or SPP_0873 or SPP_0903 or SPP_0942 or SPP_0999 | -
dGTP:pyruvate 2-O-phosphotransferase | pyruvate + dGTP(3-) <=> H(+) + dGDP + phosphoenolpyruvate | intracellular | 2.7.1.40 | SPP_0905 or SPP_1979 | -
AMP:diphosphate phospho-D-ribosyltransferase | adenine + 5-phosphoribosyl diphosphate <=> diphosphate(3-) + AMP | intracellular | 2.4.2.7, 2.4.2.8 | SPP_1600 or MetaCyc_GHE7_1567_MONOMER | -
Xanthosine-5'-phosphate:ammonia ligase (AMP-forming) | 2 H(+) + diphosphate(3-) + GMP(3-) + AMP <=> NH4(+) + 5'-xanthylate(2-) + ATP | intracellular | 6.3.4.1, 6.3.5.2 | SPP_1466 or MetaCyc_GHE7_1436_MONOMER | -
Adenosine aminohydrolase | H(+) + H2O + adenosine <=> NH4(+) + inosine | intracellular | 3.5.4.4 | - | -
inosine:phosphate alpha-D-ribosyltransferase | hypoxanthine + alpha-D-ribose 1-phosphate(2-) <=> inosine + phosphate | intracellular | 2.4.2.1, 2.4.2.15, 2.4.2.44 | SPP_0837 or SPP_0842 or MetaCyc_GHE7_820_MONOMER or MetaCyc_GHE7_825_MONOMER | -
Guanine aminohydrolase | H(+) + H2O + guanine <=> NH4(+) + 9H-xanthine | intracellular | 3.5.4.3 | MetaCyc_GHE7_1348_MONOMER | -
Deoxyadenosine aminohydrolase | H(+) + H2O + 2'-deoxyadenosine <=> NH4(+) + 2'-deoxyinosine | intracellular | 3.5.4.17, 3.5.4.4 | - | -
Deoxyinosine:orthophosphate ribosyltransferase | hypoxanthine + 2-deoxy-alpha-D-ribose 1-phosphate(2-) <=> phosphate + 2'-deoxyinosine | intracellular | 2.4.2.1, 2.4.2.4 | SPP_0837 or SPP_0842 or MetaCyc_GHE7_820_MONOMER or MetaCyc_GHE7_825_MONOMER | -
Xanthosine:orthophosphate ribosyltransferase | 9H-xanthine + alpha-D-ribose 1-phosphate(2-) <=> xanthosine + phosphate | intracellular | 2.4.2.-, 2.4.2.1 | SPP_0837 or SPP_0842 or MetaCyc_GHE7_820_MONOMER or MetaCyc_GHE7_825_MONOMER | -
Xanthosine 5'-phosphate phosphohydrolase | H2O + 5'-xanthylate(2-) <=> xanthosine + phosphate | intracellular | 3.1.3.5 | - | -
XMP:pyrophosphate phosphoribosyltransferase | 9H-xanthine + 5-phosphoribosyl diphosphate <=> diphosphate(3-) + 5'-xanthylate(2-) | intracellular | 2.4.2.22, 2.4.2.8 | SPP_0012 or SPP_1846 or MetaCyc_GHE7_1809_MONOMER | -
IMP:diphosphate phospho-D-ribosyltransferase | hypoxanthine + 5-phosphoribosyl diphosphate <=> diphosphate(3-) + IMP(2-) | intracellular | 2.4.2.8 | SPP_0012 or MetaCyc_GHE7_12_MONOMER | -
IMP:NAD+ oxidoreductase | H(+) + NADH(2-) + 5'-xanthylate(2-) <=> IMP(2-) + H2O + NAD(+) | intracellular | 1.1.1.205 | SPP_2280 or MetaCyc_GHE7_2238_MONOMER | -
Inosine 5'-triphosphate pyrophosphohydrolase | H2O + ITP(3-) <=> H(+) + diphosphate(3-) + IMP(2-) | intracellular | 3.6.1.-, 3.6.1.19, 3.6.1.8 | SPP_1880 | -
IMP 1,2-hydrolase (decyclizing) | IMP(2-) + H2O <=> 5-formamido-1-(5-phospho-D-ribosyl)imidazole-4-carboxamide(2-) | intracellular | 2.1.2.3, 3.5.4.10 | SPP_0115 or MetaCyc_GHE7_114_MONOMER | -
10-Formyltetrahydrofolate:5'-phosphoribosyl-5-amino-4-imidazolecarboxamide formyltransferase | 10-formyltetrahydrofolate(2-) + 5-amino-1-(5-phospho-D-ribosyl)imidazole-4-carboxamide(2-) <=> 5-formamido-1-(5-phospho-D-ribosyl)imidazole-4-carboxamide(2-) + (6S)-5,6,7,8-tetrahydrofolate | intracellular | 2.1.2.3 | SPP_0115 or SPP_0113 or SPP_1267 or MetaCyc_GHE7_114_MONOMER | -
5-formaminoimidazole-4-carboxamide-1-beta-D-ribofuranosyl 5'-monophosphate synthetase | ATP + 5-amino-1-(5-phospho-D-ribosyl)imidazole-4-carboxamide(2-) + formate <=> 5-formamido-1-(5-phospho-D-ribosyl)imidazole-4-carboxamide(2-) + ADP + phosphate | intracellular | 6.3.4.- | SPP_0115 | -
10-Formyltetrahydrofolate:5'-phosphoribosylglycinamide formyltransferase | H(+) + N(2)-formyl-N(1)-(5-phospho-D-ribosyl)glycinamide(2-) + (6S)-5,6,7,8-tetrahydrofolate <=> 10-formyltetrahydrofolate(2-) + N(1)-(5-phospho-D-ribosyl)glycinamide(1-) | intracellular | 2.1.2.2 | SPP_0113 or SPP_0115 or SPP_1267 or MetaCyc_GHE7_112_MONOMER | -
5-Phospho-D-ribosylamine:glycine ligase (ADP-forming) | H(+) + N(1)-(5-phospho-D-ribosyl)glycinamide(1-) + ADP + phosphate <=> glycine + ATP + 5-phosphonato-D-ribosylaminium(1-) | intracellular | 6.3.4.13 | SPP_0116 or MetaCyc_GHE7_115_MONOMER | -
5-Formiminotetrahydrofolate:glycine N-formiminotransferase | glycine + 5-formimidoyltetrahydrofolate(2-) <=> N-formimidoylglycine zwitterion + (6S)-5,6,7,8-tetrahydrofolate | intracellular | 2.1.2.4 | MetaCyc_GHE7_2104_MONOMER | -
5'-Inosinate phosphoribohydrolase | hypoxanthine + D-ribose 5-phosphate <=> IMP(2-) + H2O | intracellular | 3.2.2.12 | SPP_0012 | -
GMP:diphosphate 5-phospho-alpha-D-ribosyltransferase | guanine + 5-phosphoribosyl diphosphate <=> diphosphate(3-) + GMP(3-) | intracellular | 2.4.2.22, 2.4.2.7, 2.4.2.8 | SPP_0012 or SPP_1846 or SPP_1600 or MetaCyc_GHE7_12_MONOMER | -
GTP diphosphohydrolase (diphosphate-forming) | H2O + GTP <=> H(+) + diphosphate(3-) + GMP(3-) | intracellular | 3.5.4.25, 3.6.1.19, 3.6.1.55, 3.6.1.8, 3.6.1.9 | SPP_1880 | -
XTP pyrophosphohydrolase | H(+) + diphosphate(3-) + 5'-xanthylate(2-) <=> XTP(3-) + H2O | intracellular | 3.6.1.-, 3.6.1.19 | SPP_1880 | -
2'-Deoxyinosine-5'-triphosphate pyrophosphohydrolase | dITP + H2O <=> H(+) + diphosphate(3-) + dIMP | intracellular | 3.6.1.-, 3.6.1.19 | SPP_1880 | -
1-(5'-Phosphoribosyl)-5-amino-4-imidazolecarboxamide:pyrophosphate phosphoribosyltransferase | 5-phosphoribosyl diphosphate + 5-amino-4-imidazolecarboxyamide <=> diphosphate(3-) + 5-amino-1-(5-phospho-D-ribosyl)imidazole-4-carboxamide(2-) | intracellular | 2.4.2.7 | SPP_1600 | -
1-(5'-Phosphoribosyl)-5-amino-4-(N-succinocarboxamide)-imidazole AMP-lyase | (2S)-2-[5-amino-1-(5-O-phosphonato-beta-D-ribosyl)imidazole-4-carboxamido]succinate <=> 5-amino-1-(5-phospho-D-ribosyl)imidazole-4-carboxamide(2-) + fumarate(2-) | intracellular | 4.3.2.2 | SPP_0121 or MetaCyc_GHE7_120_MONOMER | -
ATP diphosphate-lyase (cyclizing; 3',5'-cyclic-AMP-forming) | ATP <=> diphosphate(3-) + 3',5'-cyclic AMP(1-) | intracellular | 4.6.1.1 | MetaCyc_GHE7_1079_MONOMER | -
R02141 | H(+) + 4-ureido-5-imidazole carboxylate <=> 9H-xanthine + H2O | intracellular | 3.5.2.- | - | -
(S)-Ureidoglycolate:NADP+ oxidoreductase | H(+) + oxalurate + NADPH <=> (-)-ureidoglycolate + NADP(+) | intracellular | 1.1.1.154 | - | -
ATP:D-ribose-5-phosphate diphosphotransferase | H(+) + AMP + 5-phosphoribosyl diphosphate <=> ATP + D-ribose 5-phosphate | intracellular | 2.7.6.1 | SPP_0092 or SPP_1100 or MetaCyc_GHE7_91_MONOMER or MetaCyc_GHE7_1078_MONOMER | -
D-Ribose 1,5-phosphomutase | alpha-D-ribose 1-phosphate(2-) <=> D-ribose 5-phosphate | intracellular | 5.4.2.2, 5.4.2.7 | SPP_0835 or SPP_1518 or MetaCyc_GHE7_818_MONOMER | -
ADP-ribose ribophosphohydrolase | H2O + ADP-D-ribose <=> 2 H(+) + AMP + D-ribose 5-phosphate | intracellular | 3.6.1.-, 3.6.1.13, 3.6.1.21, 3.6.1.53 | SPP_0995 or MetaCyc_GHE7_978_MONOMER | -
1-(5-Phosphoribosyl)-5-amino-4-carboxyimidazole:L-aspartate ligase (ADP-forming) | H(+) + (2S)-2-[5-amino-1-(5-O-phosphonato-beta-D-ribosyl)imidazole-4-carboxamido]succinate + ADP + phosphate <=> ATP + L-aspartate(1-) + 5-amino-1-(5-phosphonato-D-ribosyl)imidazole-4-carboxylate | intracellular | 6.3.2.6 | SPP_0109 or MetaCyc_GHE7_108_MONOMER | -
5-carboxyamino-1-(5-phospho-D-ribosyl)imidazole carboxymutase | 5-amino-1-(5-phosphonato-D-ribosyl)imidazole-4-carboxylate <=> 5-carboxylatoamino-1-(5-O-phosphonato-D-ribosyl)imidazole(3-) | intracellular | 5.4.99.18 | SPP_0118 or MetaCyc_GHE7_117_MONOMER | -
ATP:ADP phosphatransferase | ATP + ADP <=> ATP + ADP | intracellular | 2.4.2.12, 2.7.4.6, 3.6.4.10 | SPP_1979 or SPP_0905 | -
ATP:AMP phosphotransferase | AMP + ATP <=> 2 ADP | intracellular | 2.7.4.3 | SPP_0281 or MetaCyc_GHE7_276_MONOMER | -
ATP:IDP phosphotransferase | H(+) + ATP + IDP <=> ITP(3-) + ADP | intracellular | 2.7.4.6 | SPP_1979 | -
Adenosine:phosphate alpha-D-ribosyltransferase | adenosine + phosphate <=> adenine + alpha-D-ribose 1-phosphate(2-) | intracellular | 2.4.2.1, 2.4.2.28 | SPP_0837 or SPP_0842 or MetaCyc_GHE7_820_MONOMER or MetaCyc_GHE7_825_MONOMER | -
Deoxyadenosine:orthophosphate ribosyltransferase | adenine + 2-deoxy-alpha-D-ribose 1-phosphate(2-) <=> 2'-deoxyadenosine + phosphate | intracellular | 2.4.2.1, 2.4.2.4 | SPP_0837 or SPP_0842 | -
Adenosine ribohydrolase | H2O + adenosine <=> adenine + beta-D-ribose | intracellular | 3.2.2.1, 3.2.2.7, 3.2.2.8 | SPP_0837 or SPP_0842 | -
guanosine:phosphate alpha-D-ribosyltransferase | guanine + alpha-D-ribose 1-phosphate(2-) <=> guanosine + phosphate | intracellular | 2.4.2.1, 2.4.2.15 | SPP_0837 or SPP_0842 or MetaCyc_GHE7_820_MONOMER or MetaCyc_GHE7_825_MONOMER | -
Deoxyguanosine:orthophosphate ribosyltransferase | guanine + 2-deoxy-alpha-D-ribose 1-phosphate(2-) <=> 2'-deoxyguanosine + phosphate | intracellular | 2.4.2.1, 2.4.2.4 | SPP_0837 or SPP_0842 or MetaCyc_GHE7_820_MONOMER or MetaCyc_GHE7_825_MONOMER | -
ATP:dIDP phosphotransferase | dIDP + ATP <=> dITP + ADP | intracellular | 2.7.4.6 | SPP_1979 | -
guanosine 3'-diphosphate 5'-triphosphate 5'-phosphohydrolase | 2 H(+) + guanosine 3',5'-bis(diphosphate) + phosphate <=> H(+) + guanosine 3'-diphosphate 5'-triphosphate + H2O | intracellular | 3.6.1.11, 3.6.1.40 | - | -
ATP:GTP 3'-diphosphotransferase | H(+) + AMP + guanosine 3'-diphosphate 5'-triphosphate <=> ATP + GTP | intracellular | 2.7.6.5 | SPP_1102 or SPP_1664 or MetaCyc_GHE7_1080_MONOMER | -
Carbamoyl-phosphate:oxamate carbamoyltransferase | oxalurate + phosphate <=> carbamoyl phosphate(2-) + oxamate | intracellular | 2.1.3.5 | - | -

Subsystem: Purine metabolism